# Ribosome biogenesis in eukaryotes - Halomonas sp. A020
KEGG pathway haaz03008
Organism: Halomonas sp. A020 (Prokaryotes > Bacteria > other Gammaproteobacteria > Halomonas)
Genes are placed on KEGG's reference pathway by orthology. The organism may not use every step.
Class: Genetic Information Processing > Translation

## Genes
  rnc (HaloA020_32720): (GenBank) ribonuclease 3 [K03685; EC 3.1.26.3]
  orn (HaloA020_34280): (GenBank) oligoribonuclease [K13288; EC 3.1.-.-]
  HaloA020_01950: RIO1 protein [K07178; EC 2.7.11.1]
